Nucleotide metabolism - Staphylococcus edaphicus
KEGG pathway seda01232
Organism: Staphylococcus edaphicus (Prokaryotes > Bacteria > Bacilli > Staphylococcus)
Projected from a reference pathway through KEGG orthologs, so not all of it need apply to this organism.
Class: Pathway map

[Deoxyribonucleotide biosynthesis, ADP/GDP/CDP/UDP => dATP/dGTP/dCTP/dUTP (module M00053, complete in this genome)]
1) ADP => dADP. dADP + Thioredoxin disulfide + H2O <=> Thioredoxin + ADP (R02017, EC 1.17.4.1). Catalysed by ribonucleoside-diphosphate reductase alpha chain: nrdE (MNY58_10760); ribonucleoside-diphosphate reductase beta chain: nrdF (MNY58_10755).
2) dADP <=> dATP. ATP + dADP <=> ADP + dATP (R01137, EC 2.7.4.6). Catalysed by nucleoside-diphosphate kinase: ndk (MNY58_07165).
3) New starting compound: GDP => dGDP. dGDP + Thioredoxin disulfide + H2O <=> GDP + Thioredoxin (R02019, EC 1.17.4.1). Catalysed by ribonucleoside-diphosphate reductase alpha chain: nrdE; ribonucleoside-diphosphate reductase beta chain: nrdF.
4) dGDP <=> dGTP. ATP + dGDP <=> ADP + dGTP (R01857, EC 2.7.4.6). Catalysed by nucleoside-diphosphate kinase: ndk.
5) New starting compound: CDP => dCDP. dCDP + Thioredoxin disulfide + H2O <=> Thioredoxin + CDP (R02024, EC 1.17.4.1). Catalysed by ribonucleoside-diphosphate reductase alpha chain: nrdE; ribonucleoside-diphosphate reductase beta chain: nrdF.
6) dCDP <=> dCTP. ATP + dCDP <=> ADP + dCTP (R02326, EC 2.7.4.6). Catalysed by nucleoside-diphosphate kinase: ndk.
7) New starting compound: UDP <=> dUDP. dUDP + Thioredoxin disulfide + H2O <=> Thioredoxin + UDP (R02018, EC 1.17.4.1). Catalysed by ribonucleoside-diphosphate reductase alpha chain: nrdE; ribonucleoside-diphosphate reductase beta chain: nrdF.
8) dUDP <=> dUTP. ATP + dUDP <=> ADP + dUTP (R02331, EC 2.7.4.6). Catalysed by nucleoside-diphosphate kinase: ndk.

[Pyrimidine deoxyribonucleotide biosynthesis, UDP => dTTP (module M00938, complete in this genome)]
1) UDP <=> dUDP. Reaction R02018 (nrdE, nrdF), as in step 7 of module M00053.
2) dUDP <=> dUTP. Reaction R02331 (ndk), as in step 8 of module M00053.
3) dUTP => dUMP. dUTP + H2O <=> dUMP + Diphosphate (R02100, EC 3.6.1.23). Catalysed by dUTP diphosphatase: MNY58_05240.
4) dUMP => dTMP. dUMP + 5,10-Methylenetetrahydrofolate <=> Dihydrofolate + dTMP (R02101, EC 2.1.1.45). Catalysed by thymidylate synthase: MNY58_07340.
5) dTMP => dTDP. ATP + dTMP <=> ADP + dTDP (R02094, EC 2.7.4.9). Catalysed by dTMP kinase: tmk (MNY58_12300).
6) dTDP <=> dTTP. ATP + dTDP <=> ADP + dTTP (R02093, EC 2.7.4.6). Catalysed by nucleoside-diphosphate kinase: ndk.

[Guanine ribonucleotide biosynthesis, IMP => GDP,GTP (module M00050, complete in this genome)]
1) IMP => Xanthosine 5'-phosphate. IMP + NAD+ + H2O <=> Xanthosine 5'-phosphate + NADH + H+ (R01130, EC 1.1.1.205). Catalysed by IMP dehydrogenase: guaB (MNY58_12750).
2) Xanthosine 5'-phosphate => GMP. ATP + Xanthosine 5'-phosphate + Ammonia <=> AMP + Diphosphate + GMP (R01230, EC 6.3.5.2). Catalysed by GMP synthase (glutamine-hydrolysing): guaA (MNY58_12745). Alternatively: ATP + Xanthosine 5'-phosphate + L-Glutamine + H2O <=> AMP + Diphosphate + GMP + L-Glutamate (R01231, EC 6.3.5.2). Catalysed by GMP synthase (glutamine-hydrolysing): guaA.
3) GMP <=> GDP. ATP + GMP <=> ADP + GDP (R00332, EC 2.7.4.8). Catalysed by guanylate kinase: gmk (MNY58_08580).
4) GDP <=> GTP. ATP + GDP <=> ADP + GTP (R00330, EC 2.7.4.6). Catalysed by nucleoside-diphosphate kinase: ndk.

[Pyrimidine ribonucleotide biosynthesis, UMP => UDP/UTP,CDP/CTP (module M00052, complete in this genome)]
1) UMP <=> UDP. ATP + UMP <=> ADP + UDP (R00158, EC 2.7.4.22). Catalysed by uridylate kinase: pyrH (MNY58_08315).
2) UDP <=> UTP. ATP + UDP <=> ADP + UTP (R00156, EC 2.7.4.6). Catalysed by nucleoside-diphosphate kinase: ndk.
3) UTP => CTP. ATP + UTP + Ammonia <=> ADP + Orthophosphate + CTP (R00571, EC 6.3.4.2). Catalysed by CTP synthase: MNY58_04065. Alternatively: ATP + UTP + L-Glutamine + H2O <=> ADP + Orthophosphate + CTP + L-Glutamate (R00573, EC 6.3.4.2). Catalysed by CTP synthase: MNY58_04065.
4) CTP <=> CDP. ATP + CDP <=> ADP + CTP (R00570, EC 2.7.4.6). Catalysed by nucleoside-diphosphate kinase: ndk.

[Adenine ribonucleotide biosynthesis, IMP => ADP,ATP (module M00049, complete in this genome)]
1) IMP => N6-(1,2-Dicarboxyethyl)-AMP. GTP + IMP + L-Aspartate <=> GDP + Orthophosphate + N6-(1,2-Dicarboxyethyl)-AMP (R01135, EC 6.3.4.4). Catalysed by adenylosuccinate synthase: MNY58_00085.
2) N6-(1,2-Dicarboxyethyl)-AMP => AMP. N6-(1,2-Dicarboxyethyl)-AMP <=> Fumarate + AMP (R01083, EC 4.3.2.2). Catalysed by adenylosuccinate lyase: purB (MNY58_04685).
3) AMP <=> ADP. ATP + AMP <=> 2 ADP (R00127, EC 2.7.4.3). Catalysed by adenylate kinase: MNY58_03645.
4) ADP <=> ATP. ATP + NDP <=> ADP + Nucleoside triphosphate (R00331, EC 2.7.4.6). Catalysed by nucleoside-diphosphate kinase: ndk.

[Further reactions]
  Adenosine => Inosine. Adenosine + H2O <=> Inosine + Ammonia (R01560, EC 3.5.4.4). Catalysed by adenosine deaminase: add (MNY58_13205); purine-nucleoside/S-methyl-5'-thioadenosine phosphorylase / adenosine deaminase: pgeF (MNY58_08690).
  Inosine <=> Hypoxanthine. Inosine + Orthophosphate <=> Hypoxanthine + alpha-D-Ribose 1-phosphate (R01863, EC 2.4.2.1). Catalysed by purine-nucleoside phosphorylase: deoD (MNY58_04005); purine-nucleoside/S-methyl-5'-thioadenosine phosphorylase / adenosine deaminase: pgeF.
  Guanosine <=> Guanine. Guanosine + Orthophosphate <=> Guanine + alpha-D-Ribose 1-phosphate (R02147, EC 2.4.2.1). Catalysed by purine-nucleoside phosphorylase: deoD; purine-nucleoside/S-methyl-5'-thioadenosine phosphorylase / adenosine deaminase: pgeF.
  Adenine <=> AMP. AMP + Diphosphate <=> Adenine + 5-Phospho-alpha-D-ribose 1-diphosphate (R00190, EC 2.4.2.7). Catalysed by adenine phosphoribosyltransferase: MNY58_06385.
  Hypoxanthine => IMP. IMP + Diphosphate <=> Hypoxanthine + 5-Phospho-alpha-D-ribose 1-diphosphate (R01132, EC 2.4.2.8). Catalysed by hypoxanthine phosphoribosyltransferase: hpt (MNY58_12160).
  GMP => IMP. IMP + Ammonia + NADP+ <=> GMP + NADPH + H+ (R01134, EC 1.7.1.7). Catalysed by GMP reductase: guaC (MNY58_07915).
  Deoxyguanosine => dGMP. ATP + Deoxyguanosine <=> ADP + dGMP (R01967, EC 2.7.1.113). Catalysed by deoxyguanosine kinase: MNY58_11600.
  Deoxyguanosine <=> Guanine. Deoxyguanosine + Orthophosphate <=> Guanine + 2-Deoxy-D-ribose 1-phosphate (R01969, EC 2.4.2.1). Catalysed by purine-nucleoside phosphorylase: deoD.
  Guanine => GMP. GMP + Diphosphate <=> Guanine + 5-Phospho-alpha-D-ribose 1-diphosphate (R01229, EC 2.4.2.22, 2.4.2.8). Catalysed by hypoxanthine phosphoribosyltransferase: hpt; xanthine phosphoribosyltransferase: xpt (MNY58_12760).
  dGMP <=> dGDP. ATP + dGMP <=> ADP + dGDP (R02090, EC 2.7.4.8). Catalysed by guanylate kinase: gmk.
  Uracil => UMP. UMP + Diphosphate <=> Uracil + 5-Phospho-alpha-D-ribose 1-diphosphate (R00966, EC 2.4.2.9). Catalysed by uracil phosphoribosyltransferase: upp (MNY58_04135); pyrimidine operon attenuation protein / uracil phosphoribosyltransferase: pyrR (MNY58_08640).
  Uridine => UMP. ATP + Uridine <=> ADP + UMP (R00964, EC 2.7.1.48). Catalysed by uridine kinase: udk (MNY58_06515).
  Uridine => UMP. GTP + Uridine <=> GDP + UMP (R00968, EC 2.7.1.48). Catalysed by uridine kinase: udk.
  Uridine <=> Uracil. Uridine + Orthophosphate <=> Uracil + alpha-D-Ribose 1-phosphate (R01876, EC 2.4.2.2). Catalysed by pyrimidine-nucleoside phosphorylase: MNY58_04015.
  Cytidine => CMP. ATP + Cytidine <=> ADP + CMP (R00513, EC 2.7.1.48). Catalysed by uridine kinase: udk.
  CMP <=> CDP. ATP + CMP <=> ADP + CDP (R00512, EC 2.7.4.25). Catalysed by CMP/dCMP kinase: cmk (MNY58_07125).
  Cytidine => CMP. GTP + Cytidine <=> GDP + CMP (R00517, EC 2.7.1.48). Catalysed by uridine kinase: udk.
  Cytidine => Uridine. Cytidine + H2O <=> Uridine + Ammonia (R01878, EC 3.5.4.5). Catalysed by cytidine deaminase: cdd (MNY58_06700).
  Cytidine <=> Cytosine. Cytidine + Orthophosphate <=> Cytosine + alpha-D-Ribose 1-phosphate (R02296, EC 2.4.2.2). Catalysed by pyrimidine-nucleoside phosphorylase: MNY58_04015.
  dCMP => dUMP. dCMP + H2O <=> dUMP + Ammonia (R01663, EC 3.5.4.12). Catalysed by dCMP deaminase: MNY58_06605.
  dUMP => dUDP. ATP + dUMP <=> ADP + dUDP (R02098, EC 2.7.4.9). Catalysed by dTMP kinase: tmk.
  Deoxyuridine => dUMP. ATP + Deoxyuridine <=> ADP + dUMP (R02099, EC 2.7.1.21). Catalysed by thymidine kinase: MNY58_04100.
  Deoxycytidine => dCMP. ATP + Deoxycytidine <=> ADP + dCMP (R01666, EC 2.7.1.74). Catalysed by deoxyadenosine/deoxycytidine kinase: MNY58_11605.
  dCMP <=> dCDP. ATP + dCMP <=> ADP + dCDP (R01665, EC 2.7.4.25). Catalysed by CMP/dCMP kinase: cmk.
  Deoxycytidine => Deoxyuridine. Deoxycytidine + H2O <=> Deoxyuridine + Ammonia (R02485, EC 3.5.4.5). Catalysed by cytidine deaminase: cdd.
  Thymidine => dTMP. ATP + Thymidine <=> ADP + dTMP (R01567, EC 2.7.1.21). Catalysed by thymidine kinase: MNY58_04100.
  Thymidine <=> Thymine. Thymidine + Orthophosphate <=> Thymine + 2-Deoxy-D-ribose 1-phosphate (R01570, EC 2.4.2.2). Catalysed by pyrimidine-nucleoside phosphorylase: MNY58_04015.
  Adenosine <=> Adenine. Adenosine + Orthophosphate <=> Adenine + alpha-D-Ribose 1-phosphate (R01561, EC 2.4.2.1). Catalysed by purine-nucleoside phosphorylase: deoD; purine-nucleoside/S-methyl-5'-thioadenosine phosphorylase / adenosine deaminase: pgeF.
  Xanthine => Xanthosine 5'-phosphate. Xanthosine 5'-phosphate + Diphosphate <=> Xanthine + 5-Phospho-alpha-D-ribose 1-diphosphate (R02142, EC 2.4.2.22, 2.4.2.8). Catalysed by hypoxanthine phosphoribosyltransferase: hpt; xanthine phosphoribosyltransferase: xpt.
  Xanthosine <=> Xanthine. Xanthosine + Orthophosphate <=> Xanthine + alpha-D-Ribose 1-phosphate (R02297, EC 2.4.2.1). Catalysed by purine-nucleoside phosphorylase: deoD.
  ATP => dATP. ATP + Formate <=> dATP + CO2 + H2O (R11634, EC 1.1.98.6). Catalysed by ribonucleoside-triphosphate reductase (formate): nrdD (MNY58_00885).
  GTP => dGTP. GTP + Formate <=> dGTP + CO2 + H2O (R11633, EC 1.1.98.6). Catalysed by ribonucleoside-triphosphate reductase (formate): nrdD.
  UTP => dUTP. UTP + Formate <=> dUTP + CO2 + H2O (R11635, EC 1.1.98.6). Catalysed by ribonucleoside-triphosphate reductase (formate): nrdD.
  CTP => dCTP. CTP + Formate <=> dCTP + CO2 + H2O (R11636, EC 1.1.98.6). Catalysed by ribonucleoside-triphosphate reductase (formate): nrdD.
  XTP => Xanthosine 5'-phosphate. XTP + H2O <=> Xanthosine 5'-phosphate + Diphosphate (R02720, EC 3.6.1.66). Catalysed by XTP/dITP diphosphohydrolase: MNY58_08865.
  dIDP <=> dITP. ATP + dIDP <=> ADP + dITP (R03530, EC 2.7.4.6). Catalysed by nucleoside-diphosphate kinase: ndk.
  dITP => 2'-Deoxyinosine 5'-phosphate. dITP + H2O <=> 2'-Deoxyinosine 5'-phosphate + Diphosphate (R03531, EC 3.6.1.66). Catalysed by XTP/dITP diphosphohydrolase: MNY58_08865.
  Deoxyinosine <=> Hypoxanthine. Deoxyinosine + Orthophosphate <=> Hypoxanthine + 2-Deoxy-D-ribose 1-phosphate (R02748, EC 2.4.2.1). Catalysed by purine-nucleoside phosphorylase: deoD.
  IDP <=> ITP. ATP + IDP <=> ADP + ITP (R00722, EC 2.7.4.6). Catalysed by nucleoside-diphosphate kinase: ndk.
  dAMP <=> dADP. ATP + dAMP <=> ADP + dADP (R01547, EC 2.7.4.3). Catalysed by adenylate kinase: MNY58_03645.
  Deoxyadenosine => dAMP. ATP + Deoxyadenosine <=> ADP + dAMP (R02089, EC 2.7.1.76). Catalysed by deoxyadenosine/deoxycytidine kinase: MNY58_11605.
  Deoxyadenosine => Deoxyinosine. Deoxyadenosine + H2O <=> Deoxyinosine + Ammonia (R02556, EC 3.5.4.4). Catalysed by adenosine deaminase: add.
  Deoxyadenosine <=> Adenine. Deoxyadenosine + Orthophosphate <=> Adenine + 2-Deoxy-D-ribose 1-phosphate (R02557, EC 2.4.2.1). Catalysed by purine-nucleoside phosphorylase: deoD.

[Modules complete in this genome]
  Adenine ribonucleotide biosynthesis, IMP => ADP,ATP (M00049)
  Guanine ribonucleotide biosynthesis, IMP => GDP,GTP (M00050)
  Pyrimidine ribonucleotide biosynthesis, UMP => UDP/UTP,CDP/CTP (M00052)
  Deoxyribonucleotide biosynthesis, ADP/GDP/CDP/UDP => dATP/dGTP/dCTP/dUTP (M00053)
  Pyrimidine deoxyribonucleotide biosynthesis, UDP => dTTP (M00938)
